De Novo Triacylglycerol Biosynthesis TG(a-25:0/22:0/i-18:0) (SMP0146932, PW148601)

Organism: Mus musculus
Category: Metabolite Pathway / Metabolic
Propagated by homology from PW039981

Description
A triglyceride (TG, triacylglycerol, TAG, or triacylglyceride) is an ester derived from glycerol and three fatty acids. Triglycerides are the main constituents of body fat in humans and other animals, as well as vegetable fat. They are also present in the blood to enable the bidirectional transference of adipose fat and blood glucose from the liver, and are a major component of human skin oils. (Wikipedia) De novo biosynthesis of triglycerides is also known as the phosphatidic acid pathway, and it is mainly associated with the liver and adipose tissue. All membrane-localized enzymes are coloured dark green in the image. First, dihydroxyacetone phosphate (or glycerone phosphate) from glycolysis is used by the cytosolic enzyme glycerol-3-phosphate dehydrogenase [NAD(+)] to synthesize sn-glycerol 3-phosphate. Second, the mitochondrial outer membrane enzyme glycerol-3-phosphate acyltransferase esterifies an acyl-group to the sn-1 position of sn-glycerol 3-phosphate to form 1-acyl-sn-glycerol 3-phosphate (lysophosphatidic acid or LPA). The next three steps are localized to the endoplasmic reticulum membrane. The enzyme 1-acyl-sn-glycerol-3-phosphate acyltransferase converts LPA into phosphatidic acid (1,2-diacyl-sn-glycerol 3-phosphate) by esterifying an acyl-group to the sn-2 position of the glycerol backbone. Next, magnesium-dependent phosphatidate phosphatase catalyzes the conversion of phosphatidic acid into diacylglycerol. Last, the enzyme diacylglycerol O-acyltransferase synthesizes triacylglycerol from diacylglycerol and a fatty acyl-CoA.

Reactions among these elements
1. Dihydroxyacetone phosphate + NADH => Glycerol 3-phosphate + NAD; catalyst: Glycerol-3-phosphate dehydrogenase [NAD(+)], cytoplasmic (Gpd1)
2. Anteisopentacosanoyl-CoA + Glycerol 3-phosphate => Coenzyme A + LysoPA(a-25:0/0:0); catalyst: Glycerol-3-phosphate acyltransferase (Gpam)
3. LysoPA(a-25:0/0:0) + Docosanoyl-CoA => Coenzyme A + PA(a-25:0/22:0); catalyst: 1-Acyl-sn-glycerol-3-phosphate acyltransferase
4. PA(a-25:0/22:0) + Water => DG(a-25:0/22:0/0:0) + Phosphate; catalyst: Phosphatidate phosphatase
5. DG(a-25:0/22:0/0:0) + Isooctadecanoyl-CoA => TG(a-25:0/22:0/i-18:0) + Coenzyme A; catalyst: Diacylglycerol O-acyltransferase

Proteins
Glycerol-3-phosphate dehydrogenase [NAD(+)], cytoplasmic (Gpd1, P13707)

Metabolites
Anteisopentacosanoyl-CoA; Coenzyme A; DG(a-25:0/22:0/0:0); Dihydroxyacetone phosphate; Docosanoyl-CoA; Glycerol 3-phosphate; Hydrogen Ion; Isooctadecanoyl-CoA; LysoPA(a-25:0/0:0); NAD; NADH; PA(a-25:0/22:0); Phosphate; TG(a-25:0/22:0/i-18:0); Water

References
PMID 3027100, PMID 3755721, PMID 3015943, PMID 1721057, PMID 16682971, PMID 16141072, PMID 9299423, PMID 14656967, PMID 15367102, PMID 11792863, PMID 11138012, PMID 9789033